A KEGG organism pathway
Organism: Polynucleobacter sp. SHI8 (Prokaryotes > Bacteria > Betaproteobacteria > Polynucleobacter)
Genes are placed on KEGG's reference pathway by orthology. The organism may not use every step.
Only part of this genome's gene assignments is listed here.

## Reaction sequence 1
Step 1: Pyruvate => (S)-2-Acetolactate. (S)-2-Acetolactate + CO2 <=> 2 Pyruvate (R00226, EC 2.2.1.6). Catalysed by acetolactate synthase I/II/III large subunit: PSHI8_11040; acetolactate synthase I/III small subunit: ilvH (PSHI8_06360).
Step 2: (S)-2-Acetolactate <=> 3-Hydroxy-3-methyl-2-oxobutanoic acid (R05071, EC 1.1.1.86). Catalysed by ketol-acid reductoisomerase: ilvC (PSHI8_06370).
Step 3: 3-Hydroxy-3-methyl-2-oxobutanoic acid => (R)-2,3-Dihydroxy-3-methylbutanoate. (R)-2,3-Dihydroxy-3-methylbutanoate + NADP+ <=> 3-Hydroxy-3-methyl-2-oxobutanoic acid + NADPH + H+ (R04440, EC 1.1.1.86). Catalysed by ketol-acid reductoisomerase: ilvC.
- Alternative to steps 2-3: (S)-2-Acetolactate => (R)-2,3-Dihydroxy-3-methylbutanoate. (R)-2,3-Dihydroxy-3-methylbutanoate + NADP+ <=> (S)-2-Acetolactate + NADPH + H+ (R04439, EC 1.1.1.86). Catalysed by ketol-acid reductoisomerase: ilvC.
Step 4: (R)-2,3-Dihydroxy-3-methylbutanoate => 3-Methyl-2-oxobutanoic acid. (R)-2,3-Dihydroxy-3-methylbutanoate <=> 3-Methyl-2-oxobutanoic acid + H2O (R04441, EC 4.2.1.9). Catalysed by dihydroxy-acid dehydratase: ilvD (PSHI8_06200).
Step 5: 3-Methyl-2-oxobutanoic acid <=> L-Valine. L-Valine + 2-Oxoglutarate <=> 3-Methyl-2-oxobutanoic acid + L-Glutamate (R01214, EC 2.6.1.42). Catalysed by branched-chain amino acid aminotransferase: ilvE (PSHI8_20940).
Step 6: New starting compound: 2-Oxobutanoate => (S)-2-Aceto-2-hydroxybutanoate. Pyruvate + 2-Oxobutanoate <=> (S)-2-Aceto-2-hydroxybutanoate + CO2 (R08648, EC 2.2.1.6). Catalysed by acetolactate synthase I/II/III large subunit: PSHI8_11040; acetolactate synthase I/III small subunit: ilvH.
Step 7: (S)-2-Aceto-2-hydroxybutanoate <=> (R)-3-Hydroxy-3-methyl-2-oxopentanoate (R05069, EC 1.1.1.86). Catalysed by ketol-acid reductoisomerase: ilvC.
Step 8: (R)-3-Hydroxy-3-methyl-2-oxopentanoate => (R)-2,3-Dihydroxy-3-methylpentanoate. (R)-2,3-Dihydroxy-3-methylpentanoate + NADP+ <=> (R)-3-Hydroxy-3-methyl-2-oxopentanoate + NADPH + H+ (R05068, EC 1.1.1.86). Catalysed by ketol-acid reductoisomerase: ilvC.
Step 9: (R)-2,3-Dihydroxy-3-methylpentanoate => (S)-3-Methyl-2-oxopentanoic acid. (R)-2,3-Dihydroxy-3-methylpentanoate <=> (S)-3-Methyl-2-oxopentanoic acid + H2O (R05070, EC 4.2.1.9). Catalysed by dihydroxy-acid dehydratase: ilvD.
Step 10: (S)-3-Methyl-2-oxopentanoic acid <=> L-Isoleucine. L-Isoleucine + 2-Oxoglutarate <=> (S)-3-Methyl-2-oxopentanoic acid + L-Glutamate (R02199, EC 2.6.1.42). Catalysed by branched-chain amino acid aminotransferase: ilvE.

## Reaction sequence 2
Step 1: Oxaloacetate + Acetyl-CoA => Citrate. Citrate + CoA <=> Acetyl-CoA + H2O + Oxaloacetate (R00351, EC 2.3.3.1). Catalysed by citrate synthase: gltA (PSHI8_12840).
Step 2: Citrate => Isocitrate. Citrate <=> cis-Aconitate + H2O (R01325, EC 4.2.1.3). Catalysed by aconitate hydratase 2 / 2-methylisocitrate dehydratase: acnB (PSHI8_10410). Then: Isocitrate <=> cis-Aconitate + H2O (R01900, EC 4.2.1.3). Catalysed by aconitate hydratase 2 / 2-methylisocitrate dehydratase: acnB. Alternatively: Citrate <=> Isocitrate (R01324, EC 4.2.1.3). Catalysed by aconitate hydratase 2 / 2-methylisocitrate dehydratase: acnB.
Step 3: Isocitrate => 2-Oxoglutarate. Isocitrate + NADP+ <=> Oxalosuccinate + NADPH + H+ (R01899, EC 1.1.1.42). Catalysed by isocitrate dehydrogenase: icd (PSHI8_20160). Then: Oxalosuccinate <=> 2-Oxoglutarate + CO2 (R00268, EC 1.1.1.42). Catalysed by isocitrate dehydrogenase: icd. Alternatively: Isocitrate + NADP+ <=> 2-Oxoglutarate + CO2 + NADPH + H+ (R00267, EC 1.1.1.42). Catalysed by isocitrate dehydrogenase: icd.

## Reaction sequence 3
Step 1: L-Glutamate => N-Acetyl-L-glutamate. Acetyl-CoA + L-Glutamate <=> CoA + N-Acetyl-L-glutamate (R00259, EC 2.3.1.1). Catalysed by glutamate N-acetyltransferase / amino-acid N-acetyltransferase: argJ (PSHI8_01910); amino-acid N-acetyltransferase: argA (PSHI8_10070).
Step 2: N-Acetyl-L-glutamate => N-Acetyl-L-glutamate 5-phosphate. ATP + N-Acetyl-L-glutamate <=> ADP + N-Acetyl-L-glutamate 5-phosphate (R02649, EC 2.7.2.8). Catalysed by acetylglutamate kinase: argB (PSHI8_23100).
Step 3: N-Acetyl-L-glutamate 5-phosphate => N-Acetyl-L-glutamate 5-semialdehyde. N-Acetyl-L-glutamate 5-semialdehyde + Orthophosphate + NADP+ <=> N-Acetyl-L-glutamate 5-phosphate + NADPH + H+ (R03443, EC 1.2.1.38). Catalysed by N-acetyl-gamma-glutamyl-phosphate reductase: argC (PSHI8_21780).
Step 4: N-Acetyl-L-glutamate 5-semialdehyde => N-Acetylornithine. N-Acetylornithine + 2-Oxoglutarate <=> N-Acetyl-L-glutamate 5-semialdehyde + L-Glutamate (R02283, EC 2.6.1.11). Catalysed by acetylornithine/N-succinyldiaminopimelate aminotransferase: argD (PSHI8_19930).
Step 5: N-Acetylornithine => L-Ornithine. N-Acetylornithine + L-Glutamate <=> L-Ornithine + N-Acetyl-L-glutamate (R02282, EC 2.3.1.35). Catalysed by glutamate N-acetyltransferase / amino-acid N-acetyltransferase: argJ.

## Reaction sequence 4 (genes listed for only part of it)
Step 1: 3-Methyl-2-oxobutanoic acid + Acetyl-CoA => alpha-Isopropylmalate. alpha-Isopropylmalate + CoA <=> Acetyl-CoA + 3-Methyl-2-oxobutanoic acid + H2O (R01213, EC 2.3.3.13). Catalysed by 2-isopropylmalate synthase: leuA (PSHI8_06400).
Step 2: alpha-Isopropylmalate => (2R,3S)-3-Isopropylmalate. alpha-Isopropylmalate <=> 2-Isopropylmaleate + H2O (R03968, EC 4.2.1.33). Catalysed by 3-isopropylmalate/(R)-2-methylmalate dehydratase large subunit: leuC_1 (PSHI8_12830), leuC_2 (PSHI8_17940); 3-isopropylmalate/(R)-2-methylmalate dehydratase small subunit: leuD_1 (PSHI8_12810), leuD_2 (PSHI8_17950). Then: (2R,3S)-3-Isopropylmalate <=> 2-Isopropylmaleate + H2O (R04001, EC 4.2.1.33). Catalysed by 3-isopropylmalate/(R)-2-methylmalate dehydratase large subunit: leuC_1, leuC_2; 3-isopropylmalate/(R)-2-methylmalate dehydratase small subunit: leuD_1, leuD_2.
Step 3: (2R,3S)-3-Isopropylmalate => 4-Methyl-2-oxopentanoate. Reaction R04426 then R01652.

## Further reactions
- (R)-2-Methylmalate => 2-Methylmaleate. (R)-2-Methylmalate <=> 2-Methylmaleate + H2O (R03896, EC 4.2.1.35). Catalysed by 3-isopropylmalate/(R)-2-methylmalate dehydratase large subunit: leuC_1, leuC_2; 3-isopropylmalate/(R)-2-methylmalate dehydratase small subunit: leuD_1, leuD_2.
- 2-Methylmaleate => D-erythro-3-Methylmalate. 2-Methylmaleate + H2O <=> D-erythro-3-Methylmalate (R03898, EC 4.2.1.35). Catalysed by 3-isopropylmalate/(R)-2-methylmalate dehydratase large subunit: leuC_1, leuC_2; 3-isopropylmalate/(R)-2-methylmalate dehydratase small subunit: leuD_1, leuD_2.
- L-Aspartate => 4-Phospho-L-aspartate. ATP + L-Aspartate <=> ADP + 4-Phospho-L-aspartate (R00480, EC 2.7.2.4). Catalysed by aspartate kinase: PSHI8_16040.
- 4-Phospho-L-aspartate => L-Aspartate 4-semialdehyde. L-Aspartate 4-semialdehyde + Orthophosphate + NADP+ <=> 4-Phospho-L-aspartate + NADPH + H+ (R02291, EC 1.2.1.11). Catalysed by aspartate-semialdehyde dehydrogenase: asd (PSHI8_12790).
- 2-Oxoglutarate => Succinyl-CoA. 2-Oxoglutarate + CoA + NAD+ <=> Succinyl-CoA + CO2 + NADH + H+ (R08549, EC 1.2.1.105). Catalysed by 2-oxoglutarate dehydrogenase E1 component: sucA (PSHI8_16320); 2-oxoglutarate dehydrogenase E2 component (dihydrolipoamide succinyltransferase): sucB (PSHI8_16310).
- 2-Oxoadipate => Glutaryl-CoA. 2-Oxoadipate + CoA + NAD+ <=> Glutaryl-CoA + CO2 + NADH + H+ (R01933, EC 1.2.1.-). Catalysed by 2-oxoglutarate dehydrogenase E2 component (dihydrolipoamide succinyltransferase): sucB.
- Pyruvate => Acetyl-CoA. Pyruvate + CoA + NAD+ <=> Acetyl-CoA + CO2 + NADH + H+ (R00209, EC 1.2.1.104). Catalysed by pyruvate dehydrogenase E1 component: aceE (PSHI8_10220); pyruvate dehydrogenase E2 component (dihydrolipoyllysine-residue acetyltransferase): pdhB (PSHI8_10230).
- 2-Oxobutanoate <=> (S)-2-Aminobutanoate. (S)-2-Aminobutanoate + 2-Oxoglutarate <=> 2-Oxobutanoate + L-Glutamate (R10991, EC 2.6.1.42). Catalysed by branched-chain amino acid aminotransferase: ilvE.
- alpha-Isopropylmalate => (2R,3S)-3-Isopropylmalate. (2R,3S)-3-Isopropylmalate <=> alpha-Isopropylmalate (R10170, EC 4.2.1.33). Catalysed by 3-isopropylmalate/(R)-2-methylmalate dehydratase large subunit: leuC_1, leuC_2; 3-isopropylmalate/(R)-2-methylmalate dehydratase small subunit: leuD_1, leuD_2.
- 4-Methyl-2-oxopentanoate <=> L-Leucine. L-Leucine + 2-Oxoglutarate <=> 4-Methyl-2-oxopentanoate + L-Glutamate (R01090, EC 2.6.1.42). Catalysed by branched-chain amino acid aminotransferase: ilvE.
- 2-(2'-Methylthio)ethylmalic acid <=> 3-(2'-Methylthio)ethylmalic acid (R08620, EC 4.2.1.170). Catalysed by 3-isopropylmalate/(R)-2-methylmalate dehydratase large subunit: leuC_1, leuC_2.
- Links 2-Oxo-5-methylthiopentanoic acid and Homomethionine. 2-Oxo-5-methylthiopentanoic acid + L-Amino acid <=> Homomethionine + 2-Oxo acid (R08622, EC 2.6.1.-). Catalysed by branched-chain amino acid aminotransferase: ilvE.
- 2-(3'-Methylthio)propylmalic acid <=> 3-(3'-Methylthio)propylmalic acid (R08624, EC 4.2.1.170). Catalysed by 3-isopropylmalate/(R)-2-methylmalate dehydratase large subunit: leuC_1, leuC_2.
- Links 2-Oxo-6-methylthiohexanoic acid and Dihomomethionine. 2-Oxo-6-methylthiohexanoic acid + L-Amino acid <=> Dihomomethionine + 2-Oxo acid (R08626, EC 2.6.1.-). Catalysed by branched-chain amino acid aminotransferase: ilvE.
- 2-(4'-Methylthio)butylmalic acid <=> 3-(4'-Methylthio)butylmalic acid (R08628, EC 4.2.1.170). Catalysed by 3-isopropylmalate/(R)-2-methylmalate dehydratase large subunit: leuC_1, leuC_2.
- 2-(5'-Methylthio)pentylmalic acid <=> 3-(5'-Methylthio)pentylmalic acid (R08634, EC 4.2.1.170). Catalysed by 3-isopropylmalate/(R)-2-methylmalate dehydratase large subunit: leuC_1, leuC_2.
- 2-(6'-Methylthio)hexylmalic acid <=> 3-(6'-Methylthio)hexylmalic acid (R08641, EC 4.2.1.170). Catalysed by 3-isopropylmalate/(R)-2-methylmalate dehydratase large subunit: leuC_1, leuC_2.
- 2-(7'-Methylthio)heptylmalic acid <=> 3-(7'-Methylthio)heptylmalic acid (R08645, EC 4.2.1.170). Catalysed by 3-isopropylmalate/(R)-2-methylmalate dehydratase large subunit: leuC_1, leuC_2.

Name of this pathway: 2-Oxocarboxylic acid metabolism - Polynucleobacter sp. SHI8
KEGG pathway poln01210
Class: Pathway map

2-Oxocarboxylic acids, also called 2-oxo acids and alpha-keto acids, are the most elementary set of metabolites that includes pyruvate (2-oxopropanoate), 2-oxobutanoate, oxaloacetate (2-oxosuccinate) and 2-oxoglutarate. This diagram illustrates the architecture of chain extension and modification reaction modules for 2-oxocarboxylic acids. The chain extension module RM001 is a tricarboxylic pathway where acetyl-CoA derived carbon is used to extend the chain length by one. The chain modification modules RM002 (including RM032) and RM033, together with a reductive amination step (RC00006 or RC00036), generate basic and branched-chain amino acids, respectively. The modification module RM030 is used in the biosynthesis of glucosinolates, a class of plant secondary metabolites, for conversion to oxime followed by addition of thio-glucose moiety. Furthermore, the chain extension from 2-oxoadipate to 2-oxosuberate is followed by coenzyme B biosynthesis in methonogenic archaea.

## Modules complete in this genome
- Valine/isoleucine biosynthesis, pyruvate => valine / 2-oxobutanoate => isoleucine (M00019)
- Ornithine biosynthesis, glutamate => ornithine (M00028)
- Citrate cycle, first carbon oxidation, oxaloacetate => 2-oxoglutarate (M00010)
- Citrate cycle, second carbon oxidation, 2-oxoglutarate => oxaloacetate (M00011)
- Leucine biosynthesis, 2-oxoisovalerate => 2-oxoisocaproate (M00432)
